Pathway: RNA polymerase - Leptospira borgpetersenii JB197
KEGG pathway lbj03020
Organism: Leptospira borgpetersenii JB197 (Prokaryotes > Bacteria > Spirochaetota > Leptospira)
Derived from the reference map by orthology, which does not show that the pathway is active here.
Class: Genetic Information Processing > Transcription

Genes
* rpoB (LBJ_2365): DNA-directed RNA polymerase, beta subunit [K03043; EC 2.7.7.6]
* rpoC (LBJ_2364): DNA-directed RNA polymerase, beta subunit [K03046; EC 2.7.7.6]
* rpoA (LBJ_2632): DNA-directed RNA polymerase, alpha subunit [K03040; EC 2.7.7.6]
